C_acetobutylicum (DriesClose/Validation-PaRMMoSaHN): methyl tert-butyl ether degradation
Organism: an organism or community that the file does not name
21 reactions and 4 genes.

- 2 Acetyl-CoA <=> CoA + Acetoacetyl-CoA in the cytosol. Acetyl-CoA:acetyl-CoA C-acetyltransferase (EC 2.3.1.16, 2.3.1.9), encoded by BCPNCO_14705 or BCPNCO_19510.
- NAD + (S)-3-Hydroxybutyryl-CoA <=> H+ + NADH + Acetoacetyl-CoA in the cytosol. (S)-3-Hydroxybutanoyl-CoA:NAD+ oxidoreductase (EC 1.1.1.35), encoded by BCPNCO_13885.
- Acetyl-CoA + Butyryl-CoA <=> CoA + 3-Oxohexanoyl-CoA in the cytosol. butanoyl-CoA:acetyl-CoA C-butanoyltransferase (EC 2.3.1.9, 2.3.1.16), encoded by BCPNCO_14705 or BCPNCO_19510.
- NAD + (S)-Hydroxyhexanoyl-CoA <=> H+ + NADH + 3-Oxohexanoyl-CoA in the cytosol. (S)-Hydroxyhexanoyl-CoA:NAD+ oxidoreductase (EC 1.1.1.35), encoded by BCPNCO_13885.
- NAD + (S)-3-Hydroxyhexadecanoyl-CoA <=> H+ + NADH + 3-Oxopalmitoyl-CoA in the cytosol. (S)-3-Hydroxyhexadecanoyl-CoA:NAD+ oxidoreductase (EC 1.1.1.35), encoded by BCPNCO_13885.
- NAD + (S)-3-Hydroxydodecanoyl-CoA <=> H+ + NADH + 3-Oxododecanoyl-CoA in the cytosol. (S)-3-Hydroxydodecanoyl-CoA:NAD+ oxidoreductase (EC 1.1.1.35), encoded by BCPNCO_13885.
- NAD + (S)-Hydroxydecanoyl-CoA <=> H+ + NADH + 3-Oxodecanoyl-CoA in the cytosol. (S)-Hydroxydecanoyl-CoA:NAD+ oxidoreductase (EC 1.1.1.35), encoded by BCPNCO_13885.
- NAD + (S)-Hydroxyoctanoyl-CoA <=> H+ + NADH + 3-Oxooctanoyl-CoA in the cytosol. (S)-Hydroxyoctanoyl-CoA:NAD+ oxidoreductase (EC 1.1.1.35), encoded by BCPNCO_13885.
- NAD + 3alpha,7alpha,24-Trihydroxy-5beta-cholestanoyl-CoA <=> H+ + NADH + 3alpha,7alpha-Dihydroxy-5beta-24-oxocholestanoyl-CoA in the cytosol. 3alpha,7alpha,24-trihydroxy-5beta-cholestanoyl-CoA:NAD+ oxidoreductase (EC 1.1.1.35), encoded by BCPNCO_13885.
- NAD + 3alpha,7alpha,12alpha,24-Tetrahydroxy-5beta-cholestanoyl-CoA <=> H+ + NADH + 3alpha,7alpha,12alpha-Trihydroxy-5beta-24-oxocholestanoyl-CoA in the cytosol. 3alpha,7alpha,12alpha,24-tetrahydroxy-5beta-cholestanoyl-CoA:NAD+ oxidoreductase (EC 1.1.1.35), encoded by BCPNCO_13885.
- NAD + (24R,25R)-3alpha,7alpha,12alpha,24-Tetrahydroxy-5beta-cholestan-26- oyl-CoA <=> H+ + NADH + 3alpha,7alpha,12alpha-Trihydroxy-5beta-24-oxocholestanoyl-CoA in the cytosol. 3alpha,7alpha,12alpha,24-tetrahydroxy-5beta-cholestanoyl-CoA:NAD+ oxidoreductase (EC 1.1.1.35), encoded by BCPNCO_13885.
- NAD + (Hydroxymethylphenyl)succinyl-CoA <=> H+ + NADH + Benzoylsuccinyl-CoA in the cytosol. (3S)-3-Hydroxyacyl-CoA:NAD+ oxidoreductase (EC 1.1.1.35), encoded by BCPNCO_13885.
- H+ + NADH + 3-Oxoadipyl-CoA => NAD + (3S)-3-Hydroxyadipyl-CoA in the cytosol. (S)-3-hydroxyacyl-CoA:NAD+ oxidoreductase (EC 1.1.1.35), encoded by BCPNCO_13885.
- NAD + (S)-3-Hydroxyacyl-CoA <=> H+ + NADH + 3-Oxoacyl-CoA in the cytosol. (3S)-3-Hydroxyacyl-CoA:NAD+ oxidoreductase (EC 1.1.1.35), encoded by BCPNCO_13885.
- H+ + NADH + 3-Oxotetradecanoyl-CoA => NAD + (S)-3-Hydroxytetradecanoyl-CoA in the cytosol. (S)-3-Hydroxytetradecanoyl-CoA:NAD+ oxidoreductase (EC 1.1.1.35), encoded by BCPNCO_13885.
- NAD + 3-Hydroxy-OPC8-CoA <=> H+ + NADH + 3-Oxo-OPC8-CoA in the cytosol. rxn07680 (EC 1.1.1.35), encoded by BCPNCO_13885.
- NAD + 3-Hydroxy-OPC6-CoA <=> H+ + NADH + 3-Oxo-OPC6-CoA in the cytosol. rxn07684 (EC 1.1.1.35), encoded by BCPNCO_13885.
- NAD + 3-Hydroxy-OPC4-CoA <=> H+ + NADH + 3-Oxo-OPC4-CoA in the cytosol. rxn07688 (EC 1.1.1.35), encoded by BCPNCO_13885.
- NAD + 3-Hydroxy-5-methylhex-4-enoyl-CoA <=> H+ + NADH + 5-Methyl-3-oxo-4-hexenoyl-CoA in the cytosol. 3-hydroxy-5-methylhex-4-enoyl-CoA:NAD+ oxidoreductase (EC 1.1.1.35), encoded by BCPNCO_13885.
- NAD + (S)-3-Hydroxyoctadecanoyl-CoA => H+ + NADH + 3-Oxostearoyl-CoA in the cytosol. 3-hydroxyacyl-CoA dehydrogenase (3-oxooctadecanoyl-CoA) (EC 1.1.1.35), encoded by BCPNCO_13885.
- NAD + (2R)-3-hydroxy-2-methylpropanoate <=> H+ + NADH + (2S)-2-methyl-3-oxopropanoate in the cytosol. 3-Hydroxy-2-methylpropanoate:NAD+ oxidoreductase (EC 1.1.1.35), encoded by BCPNCO_13885 or BCPNCO_17085.